One subsystem of 2016_01_18_meoh_models (marichards/methanococcus), a genome-scale metabolic model of an organism or community that the file does not name: 8 reactions and 1 gene.

1. ATP:nucleoside-diphosphate phosphatransferase, EC 2.7.4.6
   ATP + UDP <-> ADP + UTP  (cytosol)
   Genes: mmp0283

2. ATP:nucleoside-diphosphate phosphatransferase, EC 2.7.4.6
   ATP + dADP <-> ADP + dATP  (cytosol)
   Genes: mmp0283

3. ATP:nucleoside-diphosphate phosphatransferase, EC 2.7.4.6
   ATP + CDP <-> ADP + CTP  (cytosol)
   Genes: mmp0283

4. ATP:nucleoside-diphosphate phosphatransferase, EC 2.7.4.6
   ATP + dCDP <-> ADP + dCTP  (cytosol)
   Genes: mmp0283

5. ATP:nucleoside-diphosphate phosphatransferase, EC 2.7.4.6
   ATP + IDP <-> ADP + ITP  (cytosol)
   Genes: mmp0283

6. ATP:nucleoside-diphosphate phosphatransferase, EC 2.7.4.6
   ATP + dTDP <-> ADP + TTP  (cytosol)
   Genes: mmp0283

7. ATP:nucleoside-diphosphate phosphatransferase, EC 2.7.4.6
   ATP + dGDP <-> ADP + dGTP  (cytosol)
   Genes: mmp0283

8. ATP:nucleoside-diphosphate phosphatransferase, EC 2.7.4.6
   ATP + GDP <-> ADP + GTP  (cytosol)
   Genes: mmp0283

Subsystem: Purine Conversions; Pyrimidine Conversions